One subsystem of AGORA2 Streptococcus mutans SF14, a genome-scale metabolic model of Streptococcus mutans SF14, version 2.01: 124 reactions and 41 genes.

reaction | equation | compartment | EC | gene rule | PMID
14-methyl-hexa-decanoyl-ACP[acyl-carrier-protein] transferase | 14-methyl-hexa-decanoyl-ACP + CoA ⇌ acyl carrier protein + fa12coa,Anteiso-C17:0 CoA Anteisoheptadecanoyl-CoA | cytosol | 2.3.1.180 | WP_002351698.1 or SMU81_RS03115 or SMU81_RS07370 or SMU81_RS07350 or SMU81_RS07375 or WP_002266096.1 | -
2-methylbutanoyl-CoA[acyl-carrier-protein] transferase | 2-methylbutanoyl-CoA(4-) + acyl carrier protein ⇌ 2-methylbutanoyl-ACP,2-methylbutyryl-ACP + CoA | cytosol | 2.3.1.180 | SMU81_RS03115 or WP_002351698.1 or SMU81_RS07350 or SMU81_RS07370 or SMU81_RS07375 or WP_002266096.1 | -
12-methyl-tetra-decanoyl-ACP[acyl-carrier-protein] transferase | 12-methyl-tetra-decanoyl-ACP + CoA ⇌ acyl carrier protein + fa4coa,Anteiso-C15:0 CoA Anteisopentadecanoyl-CoA | cytosol | 2.3.1.180 | WP_002351698.1 or SMU81_RS03115 or SMU81_RS07370 or SMU81_RS07350 or WP_002266096.1 or SMU81_RS07375 | -
2-methylpropionyl-CoA[acyl-carrier-protein] transferase | acyl carrier protein + isobutyryl-CoA(4-) ⇌ 2-methylpropionyl-ACP,isobutyryl-ACP + CoA | cytosol | 2.3.1.180 | SMU81_RS07375 or WP_002266096.1 or SMU81_RS07350 or SMU81_RS07370 or WP_002351698.1 or SMU81_RS03115 | -
14-methyl-pentadecanoyl-ACP[acyl-carrier-protein] transferase | 14-methyl-pentadecanoyl-ACP + CoA ⇌ acyl carrier protein + fa6coa,Iso-C16:0 CoA Isohexadecanoyl-CoA | cytosol | 2.3.1.180 | SMU81_RS07375 or WP_002266096.1 or WP_002351698.1 or SMU81_RS03115 or SMU81_RS07350 or SMU81_RS07370 | -
15-methyl-hexa-decanoyl-ACP[acyl-carrier-protein] transferase | 15-methyl-hexa-decanoyl-ACP + CoA ⇌ acyl carrier protein + fa11coa, Iso-C17:0 CoA Isoheptadecanoyl-CoA | cytosol | 2.3.1.180 | WP_002266096.1 or SMU81_RS07375 or WP_002351698.1 or SMU81_RS03115 or SMU81_RS07370 or SMU81_RS07350 | -
13-methyl-tetra-decanoyl-ACP[acyl-carrier-protein] transferase | 13-methyl-tetra-decanoyl-ACP + CoA ⇌ acyl carrier protein + fa3coa,Iso-C15:0 CoA Isopentadecanoyl-CoA | cytosol | 2.3.1.180 | SMU81_RS07370 or SMU81_RS07350 or WP_002351698.1 or SMU81_RS03115 or WP_002266096.1 or SMU81_RS07375 | -
12-methyl-tridecanoyl-ACP[acyl-carrier-protein] transferase | 12-methyl-tridecanoyl-ACP + CoA ⇌ acyl carrier protein + fa1coa,Iso-C14:0 CoA Isotetradecanoyl-CoA | cytosol | 2.3.1.180 | SMU81_RS07375 or WP_002266096.1 or SMU81_RS03115 or WP_002351698.1 or SMU81_RS07350 or SMU81_RS07370 | -
3-methylbutanoyl-CoA[acyl-carrier-protein] transferase | acyl carrier protein + Isovaleryl-CoA ⇌ 3-methylbutanoyl-ACP,isovaleryl-ACP + CoA | cytosol | 2.3.1.180 | SMU81_RS07375 or WP_002266096.1 or SMU81_RS07350 or SMU81_RS07370 or WP_002351698.1 or SMU81_RS03115 | -
Malonyl CoAacyl carrier protein S malonyltransferase | acyl carrier protein + Malonyl-CoA → CoA + Malonyl-[acyl-carrier protein] | cytosol | - | WP_002351698.1 or SMU81_RS03115 or SMU81_RS07370 or SMU81_RS07350 or SMU81_RS07375 or WP_002266096.1 | -
hexadecanoyl-ACP[acyl-carrier-protein] transferase | CoA + Palmitoyl-ACP (n-C16:0ACP) ⇌ acyl carrier protein + Palmitoyl-CoA (n-C16:0CoA) | cytosol | 2.3.1.180 | SMU81_RS03115 or WP_002351698.1 or SMU81_RS07350 or SMU81_RS07370 or SMU81_RS07375 or WP_002266096.1 | -
stearyl-ACP[acyl-carrier-protein] transferase | CoA + Octadecanoyl-ACP (n-C18:0ACP) ⇌ acyl carrier protein + Stearoyl-CoA (n-C18:0CoA) | cytosol | 2.3.1.180 | WP_002266096.1 or SMU81_RS07375 or SMU81_RS03115 or WP_002351698.1 or SMU81_RS07350 or SMU81_RS07370 | -
tetradecanoyl-ACP[acyl-carrier-protein] transferase | CoA + Myristoyl-ACP (n-C14:0ACP) ⇌ acyl carrier protein + Tetradecanoyl-CoA (n-C14:0CoA) | cytosol | 2.3.1.180 | WP_002351698.1 or SMU81_RS03115 or SMU81_RS07350 or SMU81_RS07370 or SMU81_RS07375 or WP_002266096.1 | -
myristoyl-1-acylglycerol-3-phosphate O-acyltransferase | 1-tetradecanoyl-sn-glycerol 3-phosphate + Tetradecanoyl-CoA (n-C14:0CoA) → CoA + 1,2-ditetradecanoyl-sn-glycerol 3-phosphate | cytosol | 2.3.1.51 | SMU81_RS07315 or WP_002265384.1 | -
CDP-diacylglycerol synthetase (n-C14:0) | CTP + H+ + 1,2-ditetradecanoyl-sn-glycerol 3-phosphate → CDP-1,2-ditetradecanoylglycerol + Diphosphate | cytosol | 2.7.7.41 | SMU81_RS01200 or I6L88_RS00795 [WP_002263519.1] | -
Phosphatidylglycerol synthase (n-C14:0) | CDP-1,2-ditetradecanoylglycerol + Glycerol 3-phosphate → CMP + H+ + Phosphatidylglycerophosphate (ditetradecanoyl, n-C14:0) | cytosol | 2.7.8.5 | WP_002262451.1 or SMU81_RS05290 | -
phosphatidylglycerol phosphate phosphatase (n-C14:0) | H2O + Phosphatidylglycerophosphate (ditetradecanoyl, n-C14:0) → Phosphatidylglycerol (ditetradecanoyl, n-C14:0) + phosphate | cytosol | 3.1.3.27 | SMU81_RS03500 | -
stearoyl-1-acylglycerol-3-phosphate O-acyltransferase | 1-octadecanoyl-sn-glycerol 3-phosphate + Stearoyl-CoA (n-C18:0CoA) → CoA + 1,2-dioctadecanoyl-sn-glycerol 3-phosphate | cytosol | 2.3.1.51 | SMU81_RS07315 or WP_002265384.1 | -
CDP-diacylglycerol synthetase (n-C18:0) | CTP + H+ + 1,2-dioctadecanoyl-sn-glycerol 3-phosphate → CDP-1,2-dioctadecanoylglycerol + Diphosphate | cytosol | 2.7.7.41 | SMU81_RS01200 or I6L88_RS00795 [WP_002263519.1] | -
Phosphatidylglycerol synthase (n-C18:0) | CDP-1,2-dioctadecanoylglycerol + Glycerol 3-phosphate → CMP + H+ + Phosphatidylglycerophosphate (dioctadecanoyl, n-C18:0) | cytosol | 2.7.8.5 | WP_002262451.1 or SMU81_RS05290 | -
phosphatidylglycerol phosphate phosphatase (n-C18:0) | H2O + Phosphatidylglycerophosphate (dioctadecanoyl, n-C18:0) → Phosphatidylglycerol (dioctadecanoyl, n-C18:0) + phosphate | cytosol | 3.1.3.27 | SMU81_RS03500 | -
stearoyl-cardiolipin synthase | 2 Phosphatidylglycerol (dioctadecanoyl, n-C18:0) ⇌ cardiolipin (tetraoctadecanoyl, n-C18:0) + Glycerol | cytosol | 2.7.8.- | - | -
anteisoheptadecanoyl-cardiolipin synthase | 2 Phosphatidylglycerol (14-methyl-hexadecanoyl, anteiso-C17) ⇌ cardiolipin (14-methyl-hexadecanoyl, anteiso-C17) + Glycerol | cytosol | 2.7.8.- | - | -
isoheptadecanoyl-cardiolipin synthase | 2 Phosphatidylglycerol (15-methyl-hexadecanoyl, iso-C17) ⇌ cardiolipin (15-methyl-hexadecanoyl, iso-C17) + Glycerol | cytosol | 2.7.8.- | - | -
Glycerol dehydrogenase | Glycerol + NAD+ → glycerone + H+ + NADH | cytosol | 1.1.1.6 | (SMU81_RS00370 or WP_002295846.1 or WP_002267044.1 or SMU81_RS02475) or (SMU81_RS00370 or WP_002295846.1 or WP_002267044.1 or SMU81_RS02475) | -
Phosphatidylserine syntase (n-C18:0) | CDP-1,2-dioctadecanoylglycerol + L-serine → CMP + H+ + phosphatidylserine (dioctadecanoyl, n-C18:0) | cytosol | 2.7.8.8 | - | -
Phosphatidylserine decarboxylase (n-C18:0) | H+ + phosphatidylserine (dioctadecanoyl, n-C18:0) → CO2 + phosphatidylethanolamine (dioctadecanoyl, n-C18:0) | cytosol | 4.1.1.65 | - | -
Phosphatidate phosphatase (n-C18:0) | H2O + 1,2-dioctadecanoyl-sn-glycerol 3-phosphate → 1,2-Diacyl-sn-glycerol (dioctadecanoyl, n-C18:0) + phosphate | cytosol | 3.1.3.4 | - | -
diacylglycerol kinase (n-C18:0) | 1,2-Diacyl-sn-glycerol (dioctadecanoyl, n-C18:0) + ATP → ADP + H+ + 1,2-dioctadecanoyl-sn-glycerol 3-phosphate | cytosol | 2.7.1.107 | SMU81_RS07415 or I6L88_RS02015 [WP_002262954.1] or WP_002294924.1 | -
palmitoyl-1-acylglycerol-3-phosphate O-acyltransferase | 1-hexadecanoyl-sn-glycerol 3-phosphate + Palmitoyl-CoA (n-C16:0CoA) → CoA + 1,2-dihexadecanoyl-sn-glycerol 3-phosphate | cytosol | 2.3.1.51 | WP_002265384.1 or SMU81_RS07315 | -
CDP-diacylglycerol synthetase (n-C16:0) | CTP + H+ + 1,2-dihexadecanoyl-sn-glycerol 3-phosphate → CDP-1,2-dihexadecanoylglycerol + Diphosphate | cytosol | 2.7.7.41 | I6L88_RS00795 [WP_002263519.1] or SMU81_RS01200 | -
Phosphatidylglycerol synthase (n-C16:0) | CDP-1,2-dihexadecanoylglycerol + Glycerol 3-phosphate → CMP + H+ + Phosphatidylglycerophosphate (dihexadecanoyl, n-C16:0) | cytosol | 2.7.8.5 | SMU81_RS05290 or WP_002262451.1 | -
phosphatidylglycerol phosphate phosphatase (n-C16:0) | H2O + Phosphatidylglycerophosphate (dihexadecanoyl, n-C16:0) → Phosphatidylglycerol (dihexadecanoyl, n-C16:0) + phosphate | cytosol | 3.1.3.27 | SMU81_RS03500 | -
isotetradecanoyl-1-acylglycerol-3-phosphate O-acyltransferase | 1-isotetradecanoyl-sn-glycerol 3-phosphate (12-methyl-tridecanoyl, iso-C14) + fa1coa,Iso-C14:0 CoA Isotetradecanoyl-CoA → CoA + H+ + 1,2-diisotetradecanoyl-sn-glycerol 3-phosphate (12-methyl-tridecanoyl, iso-C14) | cytosol | 2.3.1.51 | SMU81_RS07315 or WP_002265384.1 | -
isotetradecanoyl-phosphatidate cytidylyltransferase | CTP + H+ + 1,2-diisotetradecanoyl-sn-glycerol 3-phosphate (12-methyl-tridecanoyl, iso-C14) → CDP-1,2-diisotetradecanoylglycerol (12-methyl-tridecanoyl, iso-C14) + Diphosphate | cytosol | 2.7.7.41 | SMU81_RS01200 or I6L88_RS00795 [WP_002263519.1] | -
isotetradecanoyl-CDPdiacylglycerolsn-glycerol-3-phosphate 3-phosphatidyltransferase | CDP-1,2-diisotetradecanoylglycerol (12-methyl-tridecanoyl, iso-C14) + Glycerol 3-phosphate → CMP + H+ + Phosphatidylglycerophosphate (12-methyltridecanoyl, iso-C14) | cytosol | 2.7.8.5 | SMU81_RS05290 or WP_002262451.1 | -
isotetradecanoyl-Phosphatidylglycerophosphate phosphohydrolase | H2O + Phosphatidylglycerophosphate (12-methyltridecanoyl, iso-C14) → Phosphatidylglycerol (12-methyltridecanoyl, iso-C14) + phosphate | cytosol | 3.1.3.27 | SMU81_RS03500 | -
isotetradecanoyl-glycerol-3-phosphate O-acyltransferase | Glycerol 3-phosphate + H+ + fa1coa,Iso-C14:0 CoA Isotetradecanoyl-CoA → 1-isotetradecanoyl-sn-glycerol 3-phosphate (12-methyl-tridecanoyl, iso-C14) + CoA | cytosol | 2.3.1.15 | WP_002294737.1 or (SMU81_RS08525 and SMU81_RS04400) | -
isopentadecanoyl-1-acylglycerol-3-phosphate O-acyltransferase | 1-isopentadecanoyl-sn-glycerol 3-phosphate (13-methyl-tetradecanoyl, iso-C15) + fa3coa,Iso-C15:0 CoA Isopentadecanoyl-CoA → CoA + H+ + 1,2-diisopentadecanoyl-sn-glycerol 3-phosphate (13-methyl-tetradecanoyl, iso-C15) | cytosol | 2.3.1.51 | WP_002265384.1 or SMU81_RS07315 | -
isopentadecanoyl-phosphatidate cytidylyltransferase | CTP + H+ + 1,2-diisopentadecanoyl-sn-glycerol 3-phosphate (13-methyl-tetradecanoyl, iso-C15) → CDP-1,2-diisopentadecanoylglycerol (13-methyl-tetradecanoyl, iso-C15) + Diphosphate | cytosol | 2.7.7.41 | SMU81_RS01200 or I6L88_RS00795 [WP_002263519.1] | -
isopentadecanoyl-CDPdiacylglycerolsn-glycerol-3-phosphate 3-phosphatidyltransferase | CDP-1,2-diisopentadecanoylglycerol (13-methyl-tetradecanoyl, iso-C15) + Glycerol 3-phosphate → CMP + H+ + Phosphatidylglycerophosphate (13-methyltetradecanoyl, iso-C15) | cytosol | 2.7.8.5 | WP_002262451.1 or SMU81_RS05290 | -
isopentadecanoyl-Phosphatidylglycerophosphate phosphohydrolase | H2O + Phosphatidylglycerophosphate (13-methyltetradecanoyl, iso-C15) → Phosphatidylglycerol (13-methyltetradecanoyl, iso-C15) + phosphate | cytosol | 3.1.3.27 | SMU81_RS03500 | -
isopentadecanoyl-glycerol-3-phosphate O-acyltransferase | Glycerol 3-phosphate + H+ + fa3coa,Iso-C15:0 CoA Isopentadecanoyl-CoA → 1-isopentadecanoyl-sn-glycerol 3-phosphate (13-methyl-tetradecanoyl, iso-C15) + CoA | cytosol | 2.3.1.15 | WP_002294737.1 or (SMU81_RS08525 and SMU81_RS04400) | -
isoheptadecanoyl-1-acylglycerol-3-phosphate O-acyltransferase | 1-isoheptadecanoyl-sn-glycerol 3-phosphate (15-methyl-hexadecanoyl, iso-C17) + fa11coa, Iso-C17:0 CoA Isoheptadecanoyl-CoA → CoA + 1,2-diisoheptadecanoyl-sn-glycerol 3-phosphate (15-methyl-hexadecanoyl, iso-C17) | cytosol | 2.3.1.51 | WP_002265384.1 or SMU81_RS07315 | -
isoheptadecanoyl-phosphatidate cytidylyltransferase | CTP + H+ + 1,2-diisoheptadecanoyl-sn-glycerol 3-phosphate (15-methyl-hexadecanoyl, iso-C17) → CDP-1,2-diisoheptadecanoylglycerol (15-methyl-hexadecanoyl, iso-C17) + Diphosphate | cytosol | 2.7.7.41 | I6L88_RS00795 [WP_002263519.1] or SMU81_RS01200 | -
isoheptadecanoyl-CDPdiacylglycerolsn-glycerol-3-phosphate 3-phosphatidyltransferase | CDP-1,2-diisoheptadecanoylglycerol (15-methyl-hexadecanoyl, iso-C17) + Glycerol 3-phosphate → CMP + H+ + Phosphatidylglycerophosphate (15-methyl-hexadecanoyl, iso-C17) | cytosol | 2.7.8.5 | SMU81_RS05290 or WP_002262451.1 | -
isoheptadecanoyl-Phosphatidylglycerophosphate phosphohydrolase | H2O + Phosphatidylglycerophosphate (15-methyl-hexadecanoyl, iso-C17) → Phosphatidylglycerol (15-methyl-hexadecanoyl, iso-C17) + phosphate | cytosol | 3.1.3.27 | SMU81_RS03500 | -
isoheptadecanoyl-CDPdiacylglycerol-serine O-phosphatidyltransferase | CDP-1,2-diisoheptadecanoylglycerol (15-methyl-hexadecanoyl, iso-C17) + L-serine → CMP + H+ + Phosphatidylserine (15-methyl-hexadecanoyl, iso-C17) | cytosol | 2.7.8.8 | - | -
isoheptadecanoyl-phosphatidylserine decarboxylase | H+ + Phosphatidylserine (15-methyl-hexadecanoyl, iso-C17) → CO2 + Phosphatidylethanolamine (15-methyl-hexadecanoyl, iso-C17) | cytosol | 4.1.1.65 | - | -
isoheptadecanoyl-phosphatidic acid phosphatase | H2O + 1,2-diisoheptadecanoyl-sn-glycerol 3-phosphate (15-methyl-hexadecanoyl, iso-C17) → 1,2-Diisoheptadecanoyl-sn-glycerol + phosphate | cytosol | 3.1.3.4 | - | -
isoheptadecanoyl-Diacylglycerol kinase | 1,2-Diisoheptadecanoyl-sn-glycerol + ATP → ADP + H+ + 1,2-diisoheptadecanoyl-sn-glycerol 3-phosphate (15-methyl-hexadecanoyl, iso-C17) | cytosol | 2.7.1.107 | SMU81_RS07415 or I6L88_RS02015 [WP_002262954.1] or WP_002294924.1 | -
isoheptadecanoyl-glycerol-3-phosphate O-acyltransferase | Glycerol 3-phosphate + fa11coa, Iso-C17:0 CoA Isoheptadecanoyl-CoA → 1-isoheptadecanoyl-sn-glycerol 3-phosphate (15-methyl-hexadecanoyl, iso-C17) + CoA | cytosol | 2.3.1.15 | WP_002294737.1 or (SMU81_RS04400 and SMU81_RS08525) | -
isohexadecanoyl-1-acylglycerol-3-phosphate O-acyltransferase | 1-isohexadecanoyl-sn-glycerol 3-phosphate (14-methyl-pentadecanoyl, iso-C16) + fa6coa,Iso-C16:0 CoA Isohexadecanoyl-CoA → CoA + H+ + 1,2-diisohexadecanoyl-sn-glycerol 3-phosphate (14-methyl-pentadecanoyl, iso-C16) | cytosol | 2.3.1.51 | WP_002265384.1 or SMU81_RS07315 | -
isohexadecanoyl-phosphatidate cytidylyltransferase | CTP + H+ + 1,2-diisohexadecanoyl-sn-glycerol 3-phosphate (14-methyl-pentadecanoyl, iso-C16) → CDP-1,2-diisohexadecanoylglycerol (14-methyl-pentadecanoyl, iso-C16) + Diphosphate | cytosol | 2.7.7.41 | I6L88_RS00795 [WP_002263519.1] or SMU81_RS01200 | -
isohexadecanoyl-CDPdiacylglycerolsn-glycerol-3-phosphate 3-phosphatidyltransferase | CDP-1,2-diisohexadecanoylglycerol (14-methyl-pentadecanoyl, iso-C16) + Glycerol 3-phosphate → CMP + H+ + Phosphatidylglycerophosphate (14-methylpentadecanoyl, iso-C16) | cytosol | 2.7.8.5 | WP_002262451.1 or SMU81_RS05290 | -
isohexadecanoyl-Phosphatidylglycerophosphate phosphohydrolase | H2O + Phosphatidylglycerophosphate (14-methylpentadecanoyl, iso-C16) → Phosphatidylglycerol (14-methylpentadecanoyl, iso-C16) + phosphate | cytosol | 3.1.3.27 | SMU81_RS03500 | -
isohexadecanoyl-glycerol-3-phosphate O-acyltransferase | Glycerol 3-phosphate + H+ + fa6coa,Iso-C16:0 CoA Isohexadecanoyl-CoA → 1-isohexadecanoyl-sn-glycerol 3-phosphate (14-methyl-pentadecanoyl, iso-C16) + CoA | cytosol | 2.3.1.15 | WP_002294737.1 or (SMU81_RS08525 and SMU81_RS04400) | -
anteisopentadecanoyl-1-acylglycerol-3-phosphate O-acyltransferase | 1-anteisopentadecanoyl-sn-glycerol 3-phosphate (12-methyl-tetradecanoyl, anteiso-C15) + fa4coa,Anteiso-C15:0 CoA Anteisopentadecanoyl-CoA → CoA + H+ + 1,2-dianteisopentadecanoyl-sn-glycerol 3-phosphate (12-methyl-tetradecanoyl, anteiso-C15) | cytosol | 2.3.1.51 | WP_002265384.1 or SMU81_RS07315 | -
anteisopentadecanoyl-phosphatidate cytidylyltransferase | CTP + H+ + 1,2-dianteisopentadecanoyl-sn-glycerol 3-phosphate (12-methyl-tetradecanoyl, anteiso-C15) → CDP-1,2-dianteisopentadecanoylglycerol (12-methyl-tetradecanoyl, anteiso-C15) + Diphosphate | cytosol | 2.7.7.41 | SMU81_RS01200 or I6L88_RS00795 [WP_002263519.1] | -
anteisopentadecanoyl-CDPdiacylglycerolsn-glycerol-3-phosphate 3-phosphatidyltransferase | CDP-1,2-dianteisopentadecanoylglycerol (12-methyl-tetradecanoyl, anteiso-C15) + Glycerol 3-phosphate → CMP + H+ + Phosphatidylglycerophosphate (12-methyl-tetradecanoyl, anteiso-C15) | cytosol | 2.7.8.5 | SMU81_RS05290 or WP_002262451.1 | -
anteisopentadecanoyl-Phosphatidylglycerophosphate phosphohydrolase | H2O + Phosphatidylglycerophosphate (12-methyl-tetradecanoyl, anteiso-C15) → Phosphatidylglycerol (12-methyl-tetradecanoyl, anteiso-C15) + phosphate | cytosol | 3.1.3.27 | SMU81_RS03500 | -
anteisopentadecanoyl-glycerol-3-phosphate O-acyltransferase | fa4coa,Anteiso-C15:0 CoA Anteisopentadecanoyl-CoA + Glycerol 3-phosphate + H+ → 1-anteisopentadecanoyl-sn-glycerol 3-phosphate (12-methyl-tetradecanoyl, anteiso-C15) + CoA | cytosol | 2.3.1.15 | WP_002294737.1 or (SMU81_RS08525 and SMU81_RS04400) | -
anteisoheptadecanoyl-1-acylglycerol-3-phosphate O-acyltransferase | 1-anteisoheptadecanoyl-sn-glycerol 3-phosphate (14-methyl-hexadecanoyl, anteiso-C17) + fa12coa,Anteiso-C17:0 CoA Anteisoheptadecanoyl-CoA → CoA + 1,2-dianteisoheptadecanoyl-sn-glycerol 3-phosphate (14-methyl-hexadecanoyl, anteiso-C17) | cytosol | 2.3.1.51 | WP_002265384.1 or SMU81_RS07315 | -
anteisoheptadecanoyl-phosphatidate cytidylyltransferase | CTP + H+ + 1,2-dianteisoheptadecanoyl-sn-glycerol 3-phosphate (14-methyl-hexadecanoyl, anteiso-C17) → CDP-1,2-dianteisoheptadecanoylglycerol (14-methyl-hexadecanoyl, anteiso-C17) + Diphosphate | cytosol | 2.7.7.41 | I6L88_RS00795 [WP_002263519.1] or SMU81_RS01200 | -
anteisoheptadecanoyl-CDPdiacylglycerolsn-glycerol-3-phosphate 3-phosphatidyltransferase | CDP-1,2-dianteisoheptadecanoylglycerol (14-methyl-hexadecanoyl, anteiso-C17) + Glycerol 3-phosphate → CMP + H+ + Phosphatidylglycerophosphate (14-methyl-hexadecanoyl, anteiso-C17) | cytosol | 2.7.8.5 | WP_002262451.1 or SMU81_RS05290 | -
anteisoheptadecanoyl-Phosphatidylglycerophosphate phosphohydrolase | H2O + Phosphatidylglycerophosphate (14-methyl-hexadecanoyl, anteiso-C17) → Phosphatidylglycerol (14-methyl-hexadecanoyl, anteiso-C17) + phosphate | cytosol | 3.1.3.27 | SMU81_RS03500 | -
anteisoheptadecanoyl-CDPdiacylglycerol-serine O-phosphatidyltransferase | CDP-1,2-dianteisoheptadecanoylglycerol (14-methyl-hexadecanoyl, anteiso-C17) + L-serine → CMP + H+ + Phosphatidylserine (14-methyl-hexadecanoyl, anteiso-C17) | cytosol | 2.7.8.8 | - | -
anteisoheptadecanoyl-phosphatidylserine decarboxylase | H+ + Phosphatidylserine (14-methyl-hexadecanoyl, anteiso-C17) → CO2 + Phosphatidylethanolamine (14-methyl-hexadecanoyl, anteiso-C17) | cytosol | 4.1.1.65 | - | -
anteisoheptadecanoyl-phosphatidic acid phosphatase | H2O + 1,2-dianteisoheptadecanoyl-sn-glycerol 3-phosphate (14-methyl-hexadecanoyl, anteiso-C17) → 1,2-Dianteisoheptadecanoyl-sn-glycerol + phosphate | cytosol | 3.1.3.4 | - | -
anteisoheptadecanoyl-UDP-glucosyltransferase (monoglucosyl) | 1,2-Dianteisoheptadecanoyl-sn-glycerol + UDPglucose ⇌ H+ + Monoglucosyl-1,2 dianteisoheptadecanoylglycerol + UDP | cytosol | - | - | -
anteisoheptadecanoyl-UDP-glucosyltransferase (diglucosyl) | Monoglucosyl-1,2 dianteisoheptadecanoylglycerol + UDPglucose ⇌ Diglucosyl-1,2 dianteisoheptadecanoylglycerol + H+ + UDP | cytosol | - | - | -
anteisoheptadecanoyl-Diacylglycerol kinase | 1,2-Dianteisoheptadecanoyl-sn-glycerol + ATP → ADP + H+ + 1,2-dianteisoheptadecanoyl-sn-glycerol 3-phosphate (14-methyl-hexadecanoyl, anteiso-C17) | cytosol | 2.7.1.107 | WP_002294924.1 or I6L88_RS02015 [WP_002262954.1] or SMU81_RS07415 | -
anteisoheptadecanoyl-glycerol-3-phosphate O-acyltransferase | fa12coa,Anteiso-C17:0 CoA Anteisoheptadecanoyl-CoA + Glycerol 3-phosphate → 1-anteisoheptadecanoyl-sn-glycerol 3-phosphate (14-methyl-hexadecanoyl, anteiso-C17) + CoA | cytosol | 2.3.1.15 | WP_002294737.1 or (SMU81_RS04400 and SMU81_RS08525) | -
apolipoprotein N acyl transferase | Acetyl-CoA + H2O + 2,3,4,5-Tetrahydrodipicolinate ⇌ N Acetyl L 2 amino 6 oxopimelate + CoA | cytosol | 2.3.1.- | WP_002273478.1 or SMU81_RS01290 | -
diacylglycerol kinase (n-C12:0) | 1,2-Diacyl-sn-glycerol (didodecanoyl, n-C12:0) + ATP → ADP + H+ + 1,2-didodecanoyl-sn-glycerol 3-phosphate | cytosol | 2.7.1.107 | WP_002294924.1 or I6L88_RS02015 [WP_002262954.1] or SMU81_RS07415 | -
CDP-diacylglycerol synthetase (n-C12:0) | CTP + H+ + 1,2-didodecanoyl-sn-glycerol 3-phosphate → CDP-1,2-didodecanoylglycerol + Diphosphate | cytosol | 2.7.7.41 | I6L88_RS00795 [WP_002263519.1] or SMU81_RS01200 | -
Phosphatidylglycerol synthase (n-C12:0) | CDP-1,2-didodecanoylglycerol + Glycerol 3-phosphate → CMP + H+ + Phosphatidylglycerophosphate (didodecanoyl, n-C12:0) | cytosol | 2.7.8.5 | SMU81_RS05290 or WP_002262451.1 | -
phosphatidylglycerol phosphate phosphatase (n-C14:0) | H2O + Phosphatidylglycerophosphate (didodecanoyl, n-C12:0) → Phosphatidylglycerol (didodecanoyl, n-C12:0) + phosphate | cytosol | 3.1.3.27 | SMU81_RS03500 | -
diacylglycerol kinase (n-C14:0) | 1,2-Diacyl-sn-glycerol (ditetradecanoyl, n-C14:0) + ATP → ADP + H+ + 1,2-ditetradecanoyl-sn-glycerol 3-phosphate | cytosol | 2.7.1.107 | SMU81_RS07415 or I6L88_RS02015 [WP_002262954.1] or WP_002294924.1 | -
diacylglycerol kinase (n-C14:1) | 1,2-Diacyl-sn-glycerol (ditetradec-7-enoyl, n-C14:1) + ATP → ADP + H+ + 1,2-ditetradec-7-enoyl-sn-glycerol 3-phosphate | cytosol | 2.7.1.107 | I6L88_RS02015 [WP_002262954.1] or WP_002294924.1 or SMU81_RS07415 | -
CDP-diacylglycerol synthetase (n-C14:1) | CTP + H+ + 1,2-ditetradec-7-enoyl-sn-glycerol 3-phosphate → CDP-1,2-ditetradec-7-enoylglycerol + Diphosphate | cytosol | 2.7.7.41 | I6L88_RS00795 [WP_002263519.1] or SMU81_RS01200 | -
Phosphatidylglycerol synthase (n-C14:1) | CDP-1,2-ditetradec-7-enoylglycerol + Glycerol 3-phosphate → CMP + H+ + Phosphatidylglycerophosphate (ditetradec-7-enoyl, n-C14:1) | cytosol | 2.7.8.5 | SMU81_RS05290 or WP_002262451.1 | -
phosphatidylglycerol phosphate phosphatase (n-C14:1) | H2O + Phosphatidylglycerophosphate (ditetradec-7-enoyl, n-C14:1) → Phosphatidylglycerol (ditetradec-7-enoyl, n-C14:1) + phosphate | cytosol | 3.1.3.27 | SMU81_RS03500 | -
diacylglycerol kinase (n-C16:0) | 1,2-Diacyl-sn-glycerol (dihexadecanoyl, n-C16:0) + ATP → ADP + H+ + 1,2-dihexadecanoyl-sn-glycerol 3-phosphate | cytosol | 2.7.1.107 | SMU81_RS07415 or WP_002294924.1 or I6L88_RS02015 [WP_002262954.1] | -
diacylglycerol kinase (n-C16:1) | 1,2-Diacyl-sn-glycerol (dihexadec-9-enoyl, n-C16:1) + ATP → ADP + H+ + 1,2-dihexadec-9-enoyl-sn-glycerol 3-phosphate | cytosol | 2.7.1.107 | WP_002294924.1 or I6L88_RS02015 [WP_002262954.1] or SMU81_RS07415 | -
CDP-diacylglycerol synthetase (n-C16:1) | CTP + H+ + 1,2-dihexadec-9-enoyl-sn-glycerol 3-phosphate → CDP-1,2-dihexadec-9-enoylglycerol + Diphosphate | cytosol | 2.7.7.41 | SMU81_RS01200 or I6L88_RS00795 [WP_002263519.1] | -
Phosphatidylglycerol synthase (n-C16:1) | CDP-1,2-dihexadec-9-enoylglycerol + Glycerol 3-phosphate → CMP + H+ + Phosphatidylglycerophosphate (dihexadec-9-enoyl, n-C16:1) | cytosol | 2.7.8.5 | SMU81_RS05290 or WP_002262451.1 | -
phosphatidylglycerol phosphate phosphatase (n-C16:1) | H2O + Phosphatidylglycerophosphate (dihexadec-9-enoyl, n-C16:1) → Phosphatidylglycerol (dihexadec-9-enoyl, n-C16:1) + phosphate | cytosol | 3.1.3.27 | SMU81_RS03500 | -
diacylglycerol kinase (n-C18:1) | 1,2-Diacyl-sn-glycerol (dioctadec-11-enoyl, n-C18:1) + ATP → ADP + H+ + 1,2-dioctadec-11-enoyl-sn-glycerol 3-phosphate | cytosol | 2.7.1.107 | SMU81_RS07415 or I6L88_RS02015 [WP_002262954.1] or WP_002294924.1 | -
CDP-diacylglycerol synthetase (n-C18:1) | CTP + H+ + 1,2-dioctadec-11-enoyl-sn-glycerol 3-phosphate → CDP-1,2-dioctadec-11-enoylglycerol + Diphosphate | cytosol | 2.7.7.41 | I6L88_RS00795 [WP_002263519.1] or SMU81_RS01200 | -
Phosphatidylglycerol synthase (n-C18:1) | CDP-1,2-dioctadec-11-enoylglycerol + Glycerol 3-phosphate → CMP + H+ + Phosphatidylglycerophosphate (dioctadec-11-enoyl, n-C18:1) | cytosol | 2.7.8.5 | SMU81_RS05290 or WP_002262451.1 | -
phosphatidylglycerol phosphate phosphatase (n-C18:1) | H2O + Phosphatidylglycerophosphate (dioctadec-11-enoyl, n-C18:1) → Phosphatidylglycerol (dioctadec-11-enoyl, n-C18:1) + phosphate | cytosol | 3.1.3.27 | SMU81_RS03500 | -
Ethanolamine-Phosphate Cytidylyltransferase | (2-Aminoethyl)phosphonate + CTP + H+ → CMP-2-aminoethylphosphonate + Diphosphate | cytosol | 2.7.7.14 | SMU81_RS01145 | -
Glycerophosphodiester Phosphodiesterase (Glycerophosphocholine) | sn-Glycero-3-phosphocholine + H2O → Choline + Glycerol 3-phosphate + H+ | cytosol | 3.1.4.2, 3.1.4.46 | WP_002284464.1 or SMU81_RS02685 or SMU81_RS07090 | -
Choline dehydrogenase (NADP) | Choline + NADP+ ⇌ betaine aldehyde + H+ + NADPH | cytosol | - | SMU81_RS01740 or SMU81_RS08405 | -
Choline Kinase | ATP + Choline → ADP + choline phosphate(1-) + H+ | cytosol | 2.7.1.32 | WP_002295668.1 or SMU81_RS01480 | -
glycerol-3-phosphate acyltransferase (C12:0) | Dodecanoyl-ACP (n-C12:0ACP) + Glycerol 3-phosphate → 1-acyl-sn-glycerol 3-phosphate(2-) + acyl carrier protein | cytosol | 2.3.1.15 | WP_002294737.1 or (SMU81_RS08525 and SMU81_RS04400) | -
1-tetradecanoyl-sn-glycerol 3-phosphate O-acyltransferase (n-C12:0) | 1-acyl-sn-glycerol 3-phosphate(2-) + Dodecanoyl-ACP (n-C12:0ACP) → acyl carrier protein + 1,2-didodecanoyl-sn-glycerol 3-phosphate | cytosol | 2.3.1.51 | WP_002265384.1 or SMU81_RS07315 | -
glycerol-3-phosphate acyltransferase (C14:0) | Glycerol 3-phosphate + Myristoyl-ACP (n-C14:0ACP) → 1-tetradecanoyl-sn-glycerol 3-phosphate + acyl carrier protein | cytosol | 2.3.1.15 | WP_002294737.1 or (SMU81_RS08525 and SMU81_RS04400) | -
1-tetradecanoyl-sn-glycerol 3-phosphate O-acyltransferase (n-C14:0) | 1-tetradecanoyl-sn-glycerol 3-phosphate + Myristoyl-ACP (n-C14:0ACP) → acyl carrier protein + 1,2-ditetradecanoyl-sn-glycerol 3-phosphate | cytosol | 2.3.1.51 | WP_002265384.1 or SMU81_RS07315 | -
glycerol-3-phosphate acyltransferase (C14:1) | Glycerol 3-phosphate + cis-tetradec-7-enoyl-[acyl-carrier protein] (n-C14:1) → 1-tetradec-7-enoyl-sn-glycerol 3-phosphate + acyl carrier protein | cytosol | 2.3.1.15 | WP_002294737.1 or (SMU81_RS04400 and SMU81_RS08525) | -
1-tetradec-7-enoyl-sn-glycerol 3-phosphate O-acyltransferase (n-C14:1) | 1-tetradec-7-enoyl-sn-glycerol 3-phosphate + cis-tetradec-7-enoyl-[acyl-carrier protein] (n-C14:1) → acyl carrier protein + 1,2-ditetradec-7-enoyl-sn-glycerol 3-phosphate | cytosol | 2.3.1.51 | SMU81_RS07315 or WP_002265384.1 | -
glycerol-3-phosphate acyltransferase (C16:0) | Glycerol 3-phosphate + Palmitoyl-ACP (n-C16:0ACP) → 1-hexadecanoyl-sn-glycerol 3-phosphate + acyl carrier protein | cytosol | 2.3.1.15 | WP_002294737.1 or (SMU81_RS08525 and SMU81_RS04400) | -
1-hexadecanoyl-sn-glycerol 3-phosphate O-acyltransferase (n-C16:0) | 1-hexadecanoyl-sn-glycerol 3-phosphate + Palmitoyl-ACP (n-C16:0ACP) → acyl carrier protein + 1,2-dihexadecanoyl-sn-glycerol 3-phosphate | cytosol | 2.3.1.51 | WP_002265384.1 or SMU81_RS07315 | -
glycerol-3-phosphate acyltransferase (C16:1) | Glycerol 3-phosphate + cis-hexadec-9-enoyl-[acyl-carrier protein] (n-C16:1) → 1-hexadec-9-enoyl-sn-glycerol 3-phosphate + acyl carrier protein | cytosol | 2.3.1.15 | WP_002294737.1 or (SMU81_RS04400 and SMU81_RS08525) | -
1-hexadec-7-enoyl-sn-glycerol 3-phosphate O-acyltransferase (n-C16:1) | 1-hexadec-9-enoyl-sn-glycerol 3-phosphate + cis-hexadec-9-enoyl-[acyl-carrier protein] (n-C16:1) → acyl carrier protein + 1,2-dihexadec-9-enoyl-sn-glycerol 3-phosphate | cytosol | 2.3.1.51 | WP_002265384.1 or SMU81_RS07315 | -
glycerol-3-phosphate acyltransferase (C18:0) | Glycerol 3-phosphate + Octadecanoyl-ACP (n-C18:0ACP) → 1-octadecanoyl-sn-glycerol 3-phosphate + acyl carrier protein | cytosol | 2.3.1.15 | WP_002294737.1 or (SMU81_RS04400 and SMU81_RS08525) | -
1-octadecanoyl-sn-glycerol 3-phosphate O-acyltransferase (n-C18:0) | 1-octadecanoyl-sn-glycerol 3-phosphate + Octadecanoyl-ACP (n-C18:0ACP) → acyl carrier protein + 1,2-dioctadecanoyl-sn-glycerol 3-phosphate | cytosol | 2.3.1.51 | SMU81_RS07315 or WP_002265384.1 | -
glycerol-3-phosphate acyltransferase (C18:1) | Glycerol 3-phosphate + cis-octadec-11-enoyl-[acyl-carrier protein] (n-C18:1) → 1-octadec-11-enoyl-sn-glycerol 3-phosphate + acyl carrier protein | cytosol | 2.3.1.15 | WP_002294737.1 or (SMU81_RS04400 and SMU81_RS08525) | -
1-octadec-7-enoyl-sn-glycerol 3-phosphate O-acyltransferase (n-C18:1) | 1-octadec-11-enoyl-sn-glycerol 3-phosphate + cis-octadec-11-enoyl-[acyl-carrier protein] (n-C18:1) → acyl carrier protein + 1,2-dioctadec-11-enoyl-sn-glycerol 3-phosphate | cytosol | 2.3.1.51 | SMU81_RS07315 or WP_002265384.1 | -
glycerol-3-phosphate cytidylyltransferase | CTP + Glycerol 3-phosphate + H+ → CDPglycerol + Diphosphate | cytosol | 2.7.7.39 | - | -
Glycerol-3-Phosphate Dehydrogenase (NAD) | Glycerol 3-phosphate + NAD+ ⇌ Dihydroxyacetone phosphate + H+ + NADH | cytosol | 1.1.1.94 | SMU81_RS06525 or SMU81_RS06525 | -
Alkaline Phosphatase | Dihydroxyacetone phosphate + H2O → glycerone + phosphate | cytosol | 3.1.3.1 | I6L88_RS05345 [WP_002267402.1] | -
Acyl-CoA:glycerone-phosphate O-acyltransferase | Acyl coenzyme A + Dihydroxyacetone phosphate ⇌ 1-acylglycerone 3-phosphate(2-) + CoA + H+ | cytosol | - | WP_002263079.1 or SMU81_RS04070 | -
glycerol-3-phosphate dehydrogenase (NADP) | Glycerol 3-phosphate + NADP+ → Dihydroxyacetone phosphate + H+ + NADPH | cytosol | 1.1.1.94 | SMU81_RS06525 or SMU81_RS06525 | -
Glycerophosphodiester phosphodiesterase (Glycerophosphoethanolamine) | sn-Glycero-3-phosphoethanolamine + H2O → Ethanolamine + Glycerol 3-phosphate + H+ | cytosol | 3.1.4.46 | WP_002284464.1 or SMU81_RS02685 or SMU81_RS07090 | -
Glycerophosphodiester phosphodiesterase (Glycerophosphoglycerol) | Glycerophosphoglycerol + H2O → Glycerol 3-phosphate + Glycerol + H+ | cytosol | 3.1.4.46 | SMU81_RS07090 or SMU81_RS02685 or WP_002284464.1 | -
anteisopentadecanoyl-Diacylglycerol kinase | 1,2-Dianteisopentadecanoyl-sn-glycerol + ATP → ADP + H+ + 1,2-dianteisopentadecanoyl-sn-glycerol 3-phosphate (12-methyl-tetradecanoyl, anteiso-C15) | cytosol | 2.7.1.107 | WP_002294924.1 or I6L88_RS02015 [WP_002262954.1] or SMU81_RS07415 | -
isohexadecanoyl-Diacylglycerol kinase | 1,2-Diisohexadecanoyl-sn-glycerol + ATP → ADP + H+ + 1,2-diisohexadecanoyl-sn-glycerol 3-phosphate (14-methyl-pentadecanoyl, iso-C16) | cytosol | 2.7.1.107 | SMU81_RS07415 or WP_002294924.1 or I6L88_RS02015 [WP_002262954.1] | -
isopentadecanoyl-Diacylglycerol kinase | 1,2-Diisopentadecanoyl-sn-glycerol + ATP → ADP + H+ + 1,2-diisopentadecanoyl-sn-glycerol 3-phosphate (13-methyl-tetradecanoyl, iso-C15) | cytosol | 2.7.1.107 | SMU81_RS07415 or WP_002294924.1 or I6L88_RS02015 [WP_002262954.1] | -
isotetradecanoyl-Diacylglycerol kinase | 1,2-Diisotetradecanoyl-sn-glycerol + ATP → ADP + H+ + 1,2-diisotetradecanoyl-sn-glycerol 3-phosphate (12-methyl-tridecanoyl, iso-C14) | cytosol | 2.7.1.107 | SMU81_RS07415 or WP_002294924.1 or I6L88_RS02015 [WP_002262954.1] | -
Lysolecithin 2,3-acylmutase | 2-Acyl-Sn-Glycero-3-Phosphocholine ⇌ lysophosphatidylcholine | cytosol | - | SMU81_RS04240 or WP_002295280.1 | -
Phosphoethanolamine Cytidyltransferase | CTP + O-phosphonatoethanaminium(1-) + H+ → CDP-ethanolamine(1-) + Diphosphate | cytosol | 2.7.7.14 | SMU81_RS01145 | -
Alkyl Acylglycerol Phosphoethanolamine Transferase | 1-alkyl 2-acylglycerol + CDP-ethanolamine(1-) + H+ → 1-alkyl 2-acylglycerol 3-phosphoethanolamine + CMP + H2O | cytosol | - | WP_002351665.1 or SMU81_RS04750 | -

Genes: SMU81_RS03115, WP_002351698.1, SMU81_RS07350, SMU81_RS07370, SMU81_RS07375, WP_002266096.1, SMU81_RS07315, WP_002265384.1, WP_002351665.1, SMU81_RS04750, I6L88_RS05345, WP_002273478.1, SMU81_RS01290, SMU81_RS01740, SMU81_RS08405, WP_002295668.1, SMU81_RS01480, WP_002294924.1, I6L88_RS02015, SMU81_RS07415, I6L88_RS00795, SMU81_RS01200, SMU81_RS01145, WP_002294737.1, SMU81_RS08525, SMU81_RS04400, SMU81_RS06525, SMU81_RS00370, WP_002295846.1, WP_002267044.1, SMU81_RS02475, WP_002284464.1, SMU81_RS02685, SMU81_RS07090, WP_002263079.1, SMU81_RS04070, SMU81_RS04240, WP_002295280.1, SMU81_RS03500, SMU81_RS05290, WP_002262451.1

Subsystem: Glycerophospholipid metabolism